Citric Acid Cycle in Achromobacter xylosoxidans
Subsystem of Achromobacter xylosoxidans GCF_001641525.1 (cristalzucsd/Achromobacter_xylosoxidans), a genome-scale metabolic model of Achromobacter xylosoxidans. It holds 9 reactions and 21 genes.
The model file names no subsystems; reactions are grouped by the subsystem or pathway that their identifiers have in BiGG, VMH, KEGG or MetaCyc, so a group may be only a fragment of its pathway.

1. Fumarase (FUM), EC 4.2.1.2
   Fumarate + H2O <-> L-Malate  (cytoplasm)
   Genes: G_WP_063953381__46__1 [WP_063953381.1] or G_WP_063953381__46__1 [WP_063953381.1] or G_WP_063953381__46__1 [WP_063953381.1]
   Rhea 12463, 12461; KEGG R01082; MetaNetX MNXR99705

2. Malate dehydrogenase (MDH), EC 1.1.1.37, 1.1.1.299
   Nicotinamide adenine dinucleotide + L-Malate <-> H+ + Oxaloacetate + Nicotinamide adenine dinucleotide - reduced  (cytoplasm)
   Genes: G_WP_062840256__46__1 [WP_062840256.1] or G_WP_063952701__46__1 [WP_063952701.1] or G_WP_063956961__46__1 [WP_063956961.1] or G_WP_240622287__46__1 [WP_240622287.1]
   Rhea 21432, 21433; KEGG R00342; MetaNetX MNXR101439

3. Citrate synthase (CS), EC 2.3.3.16, 2.3.3.1, 2.3.3.3
   Acetyl-CoA + H2O + Oxaloacetate -> H+ + Citrate + Coenzyme A  (cytoplasm)
   Genes: G_WP_063952705__46__1 [WP_063952705.1]
   Rhea 16847, 16846; KEGG R00351; MetaNetX MNXR96920

4. Aconitase (half-reaction A, Citrate hydro-lyase) (ACONTa), EC 4.2.1.3
   Citrate <-> H2O + Cis-Aconitate  (cytoplasm)
   Genes: G_WP_063956292__46__1 [WP_063956292.1] or G_WP_056323792__46__1 [WP_056323792.1]
   Rhea 10230, 10229; KEGG R01325; MetaNetX MNXR95386

5. Aconitase (half-reaction B, Isocitrate hydro-lyase) (ACONTb), EC 4.2.1.3
   H2O + Cis-Aconitate <-> Isocitrate  (cytoplasm)
   Genes: G_WP_063956292__46__1 [WP_063956292.1] or G_WP_056323792__46__1 [WP_056323792.1]
   Rhea 22145, 22144; KEGG R01900; MetaNetX MNXR95387

6. Isocitrate dehydrogenase (NADP) (ICDHyr), EC 1.1.1.42
   Nicotinamide adenine dinucleotide phosphate + Isocitrate <-> 2-Oxoglutarate + Nicotinamide adenine dinucleotide phosphate - reduced + CO2  (cytoplasm)
   Genes: G_WP_063957145__46__1 [WP_063957145.1] or G_WP_056321319__46__1 [WP_056321319.1]
   Rhea 19629, 19630; KEGG R00267; MetaNetX MNXR100781

7. 2-Oxogluterate dehydrogenase (AKGDH), EC 1.2.1.52, 2.3.1.61, 1.8.1.4, 1.2.4.2
   2-Oxoglutarate + Nicotinamide adenine dinucleotide + Coenzyme A -> Nicotinamide adenine dinucleotide - reduced + CO2 + Succinyl-CoA  (cytoplasm)
   Genes: G_WP_063952719__46__1 [WP_063952719.1] or G_WP_056322139__46__1 [WP_056322139.1] or (G_WP_056322141__46__1 [WP_056322141.1] and G_WP_063952496__46__1 [WP_063952496.1] and G_WP_063953488__46__1 [WP_063953488.1] and G_WP_063954895__46__1 [WP_063954895.1] and G_WP_063954594__46__1 [WP_063954594.1])
   Rhea 27789, 27788; KEGG R08549; MetaNetX MNXR95655

8. Succinyl-CoA synthetase (ADP-forming) (SUCOAS), EC 6.2.1.5
   ATP + Succinate + Coenzyme A <-> ADP + Phosphate + Succinyl-CoA  (cytoplasm)
   Genes: G_WP_062838479__46__1 [WP_062838479.1] and G_WP_056322550__46__1 [WP_056322550.1]
   Rhea 17664, 17663; KEGG R00405; MetaNetX MNXR104635

9. Fumarate reductase (FRD3), EC 1.3.99.1
   Fumarate + 2-Demethylmenaquinol 8 -> 2-Demethylmenaquinone 8 + Succinate  (cytoplasm)
   Genes: G_WP_063954618__46__1 [WP_063954618.1] or G_WP_063955919__46__1 [WP_063955919.1] or G_WP_063955919__46__1 [WP_063955919.1]
   MetaNetX MNXR99639